One subsystem of blankName (saracardoso/Metabolic_Models), a genome-scale metabolic model of Homo sapiens: 32 reactions and 31 genes.

1. MAR03986
   2 chitin-component + H2O → chitobiose  (extracellular)
   Genes: CHIT1 or CHIA
   Evidence: PMID 17267599
   MetaNetX MNXR105461 Closed in the default model.

2. MAR03988, EC 3.2.1.52
   chitobiose + H2O → 2 N-acetylglucosamine  (lysosome)
   Genes: HEXB or HEXD or HEXA
   Evidence: PMID 10481922, 2423070, 6219664, 758959
   KEGG R00022; MetaNetX MNXR100746, MNXR95628

3. MAR04124, EC 4.1.1.35
   H+ + UDP-glucuronate → CO2 + UDP-xylose  (endoplasmic reticulum)
   Genes: UXS1
   Evidence: PMID 11877387
   KEGG R01384; MetaNetX MNXR105068

4. MAR04494, EC 2.7.1.1
   ATP + glucosamine → ADP + glucosamine-6-phosphate + H+  (cytosol)
   Genes: GCK or HKDC1 or HK1 or HK2 or HK3
   Evidence: PMID 16906315, 7061426, 7150652, 8717435
   KEGG R01961; MetaNetX MNXR100613 Closed in the default model.

5. MAR04299, EC 3.5.99.6
   glucosamine-6-phosphate + H2O → fructose-6-phosphate + H+ + NH3  (cytosol)
   Genes: GNPDA1 or GNPDA2
   Evidence: PMID 10481053, 12965206, 14484386, 7577655
   KEGG R00765; MetaNetX MNXR99905 Closed in the default model.

6. MAR04300, EC 2.6.1.16
   fructose-6-phosphate + glutamine → glucosamine-6-phosphate + glutamate  (cytosol)
   Genes: GFPT2 or GFPT1
   Evidence: PMID 10806197, 1247594
   KEGG R00768; MetaNetX MNXR100107, MNXR106675

7. MAR04628, EC 2.3.1.4
   acetyl-CoA + glucosamine-6-phosphate → CoA + H+ + N-acetylglucosamine-6-phosphate  (cytosol)
   Genes: GNPNAT1
   Evidence: PMID 10777580, 13428743, 2390284
   Rhea 10293, 10292; KEGG R02058; MetaNetX MNXR95248

8. MAR04629, EC 3.5.1.25
   H2O + N-acetylglucosamine-6-phosphate → acetate + glucosamine-6-phosphate  (cytosol)
   Genes: AMDHD2 or CEMP1
   KEGG R02059; MetaNetX MNXR95528 Closed in the default model.

9. MAR04631, EC 5.4.2.3
   N-acetylglucosamine-6-phosphate → N-acetylglucosamine-1-phosphate  (cytosol)
   Genes: PGM3
   Evidence: PMID 11004509, 1149741
   KEGG R02086; MetaNetX MNXR95250

10. MAR04158, EC 2.7.7.23
   H+ + N-acetylglucosamine-1-phosphate + UTP → PPi + UDP-N-acetylglucosamine  (cytosol)
   Genes: UAP1 or UAP1L1
   Evidence: PMID 6303311
   KEGG R00415; MetaNetX MNXR105033

11. MAR04159, EC 5.1.3.7
   UDP-N-acetyl-D-galactosamine ⇌ UDP-N-acetylglucosamine  (cytosol)
   Genes: GALE
   Evidence: PMID 11841944, 2820646, 656081
   KEGG R00418; MetaNetX MNXR105026, MNXR105027

12. MAR04526, EC 5.1.3.14
   H2O + UDP-N-acetylglucosamine → H+ + N-acetyl-D-mannosamine + UDP  (cytosol)
   Genes: GNE
   Evidence: PMID 10431835, 15748884, 3740419, 4337336, 5063602, 5417402, 9305887, 9305888
   KEGG R00414; MetaNetX MNXR105025 Closed in the default model.

13. MAR04527, EC 5.1.3.8
   N-acetyl-D-mannosamine ⇌ N-acetylglucosamine  (cytosol)
   Genes: RENBP
   Evidence: PMID 10502668, 11098137, 3977862, 3995085, 6303311, 9990133
   KEGG R01207; MetaNetX MNXR95247

14. MAR04524, EC 2.7.1.59
   ATP + N-acetylglucosamine → ADP + H+ + N-acetylglucosamine-6-phosphate  (cytosol)
   Genes: NAGK
   Evidence: PMID 10824116, 9523722
   KEGG R01201; MetaNetX MNXR95249

15. MAR04528, EC 2.7.1.60
   ATP + N-acetyl-D-mannosamine → ADP + H+ + N-acetylmannosamine-6-phosphate  (cytosol)
   Genes: GNE
   Evidence: PMID 10431835, 6303311
   KEGG R02705; MetaNetX MNXR95805

16. MAR04529, EC 2.5.1.56, 2.5.1.57
   H2O + N-acetylmannosamine-6-phosphate + PEP → N-acetylneuraminate-9-phosphate + Pi  (cytosol)
   Genes: NANS
   Evidence: PMID 10749855, 11886839, 3977862, 6093772
   KEGG R04435; MetaNetX MNXR108888, MNXR95288

17. MAR04530, EC 3.1.3.29
   H2O + N-acetylneuraminate-9-phosphate → N-acetylneuraminate + Pi  (cytosol)
   Genes: NANP
   Evidence: PMID 16237198, 6093772, 6651781
   KEGG R01805; MetaNetX MNXR107181, MNXR95290

18. MAR04531, EC 1.14.18.2
   H+ + N-acetylneuraminate + NADH + O2 → H2O + NAD+ + neungc  (cytosol)
   Evidence: PMID 11522391, 12192086
   KEGG R01803; MetaNetX MNXR105335, MNXR107180

19. MAR04532, EC 2.7.7.43
   CMP-neuNGc + PPi ⇌ CTP + neungc  (cytosol)
   Genes: CMAS
   Evidence: PMID 1577759, 422125, 4288894, 4803836, 9689047
   KEGG R04215; MetaNetX MNXR105365, MNXR108739

20. MAR08377, EC 2.7.7.43
   CTP + N-acetylneuraminate → CMP-N-acetylneuraminate + PPi  (cytosol)
   Genes: CMAS
   KEGG R01117; MetaNetX MNXR95295

21. MAR08373
   N-acetyl-D-mannosamine + pyruvate ⇌ N-acetylneuraminate  (cytosol)
   Genes: NPL
   Rhea 23299, 23296; KEGG R01811; MetaNetX MNXR95296

22. MAR04525, EC 5.1.3.14
   H2O + UDP-N-acetylglucosamine → H+ + N-acetyl-D-mannosamine + UDP  (endoplasmic reticulum)
   Genes: GNE
   Evidence: PMID 10431835, 15748884, 3740419, 4337336, 5063602, 5417402, 9305887, 9305888
   KEGG R00414; MetaNetX MNXR105025 Closed in the default model.

23. MAR04533, EC 1.14.18.2
   CMP-neuNGc + H2O + NAD+ → CMP-N-acetylneuraminate + H+ + NADH + O2  (cytosol)
   Evidence: PMID 11211935, 2249689, 8112313
   KEGG R01115; MetaNetX MNXR105317, MNXR106831 Closed in the default model.

24. MAR04534, EC 1.14.18.2
   CMP-neuNGc + H2O + NADP+ → CMP-N-acetylneuraminate + H+ + NADPH + O2  (cytosol)
   Evidence: PMID 10052592, 1964451, 2249689
   KEGG R01116; MetaNetX MNXR105318

25. MAR04536, EC 2.7.7.43
   CMP-N-acetylneuraminate + PPi ⇌ CTP + N-acetylneuraminate  (nucleus)
   Genes: CMAS
   Evidence: PMID 6084482, 9689047
   KEGG R01117; MetaNetX MNXR95295

26. MAR08366
   ATP + N-acetylgalactosamine → ADP + H+ + N-acetylgalactosamine-1-phosphate  (cytosol)
   MetaNetX MNXR95241 Closed in the default model.

27. MAR08368
   H+ + N-acetylgalactosamine-1-phosphate + UTP → PPi + UDP-N-acetyl-D-galactosamine  (cytosol)
   KEGG R10183; MetaNetX MNXR105031 Closed in the default model.

28. MAR08367
   ITP + N-acetylgalactosamine → H+ + IDP + N-acetylgalactosamine-1-phosphate  (cytosol)
   MetaNetX MNXR95242 Closed in the default model.

29. MAR08371
   H2O + mannose-6-phosphate + PEP → 3-deoxy-D-glycero-D-galacto-2-nonulosonic acid-9-phosphate + Pi  (cytosol)
   Genes: NANS
   MetaNetX MNXR95289

30. MAR08372
   3-deoxy-D-glycero-D-galacto-2-nonulosonic acid-9-phosphate + H2O → 3-deoxy-D-glycero-D-galacto-2-nonulosonic acid + Pi  (cytosol)
   MetaNetX MNXR100931

31. MAR08375, EC 3.2.1.14
   chitin-component + H2O → N-acetylglucosamine  (cytosol)
   Genes: MANSC1 or CHI3L1 or CHIT1 or CHIA
   KEGG R00022; MetaNetX MNXR96717 Closed in the default model.

32. MAR08376, EC 3.2.1.14
   chitin-component + H2O → N-acetylglucosamine  (extracellular)
   Genes: CHIA
   KEGG R00022; MetaNetX MNXR96731 Closed in the default model.

Subsystem: Amino sugar and nucleotide sugar metabolism